One subsystem of AGORA 1.03 Actinobacillus pleuropneumoniae L20, a genome-scale metabolic model of Actinobacillus pleuropneumoniae L20: 3 reactions and 4 genes.

1. Superoxide Dismutase, EC 1.15.1.1
   2 proton + 2 superoxide → Hydrogen peroxide + O2  (cytosol)
   Genes: ((g.1403.peg.1585)) or ((g.1403.peg.1887))

2. hydrogen peroxide reductase (thioredoxin), EC 1.11.1.15, 1.11.1.16
   Hydrogen peroxide + Reduced thioredoxin → 2 Water + Oxidized thioredoxin  (cytosol)
   Genes: g.1403.peg.714

3. Hydrogen-Peroxide:Hydrogen-Peroxide Oxidoreductase Ec:1.11.1.6
   2 Hydrogen peroxide → 2 Water + O2  (cytosol)
   Genes: ((g.1403.peg.932)) or ((g.1403.peg.932))

Subsystem: ROS detoxification